One subsystem of SRR9222050.asm1 (Gibbons-Lab/2021_microbiome_course_data), a genome-scale metabolic model of an organism or community that the file does not name: 10 reactions and 5 genes.
The model file names no subsystems; reactions are grouped by the subsystem or pathway that their identifiers have in BiGG, VMH, KEGG or MetaCyc, so a group may be only a fragment of its pathway.

1. 3  nucleotidase  guanosine 3  phosphate, EC 3.1.3.6
   Guanosine 3 phosphate + H2O ⇌ Guanosine + Phosphate  (cytosol)
   Genes: k141_29_85
   Rhea 27862, 27863; KEGG R02148; MetaNetX MNXR94936

2. Deoxycytidine kinase, EC 2.7.1.145, 2.7.1.213, 2.7.1.74
   ATP + Deoxycytidine → ADP + DCMP + H+  (cytosol)
   Genes: k141_41_185
   Rhea 46040, 46041; KEGG R01666; MetaNetX MNXR95433

3. NAD kinase  GTP, EC 2.7.1.23
   GTP + NAD+ → GDP + H+ + NADP+  (cytosol)
   Genes: k141_34_283
   MetaNetX MNXR101883

4. NAD kinase  dATP, EC 2.7.1.23
   DATP + NAD+ → DADP + H+ + NADP+  (cytosol)
   Genes: k141_34_283
   MetaNetX MNXR101884

5. NAD kinase  dGTP, EC 2.7.1.23
   DGTP + NAD+ → DGDP + H+ + NADP+  (cytosol)
   Genes: k141_34_283
   MetaNetX MNXR101885

6. NAD kinase  dCTP, EC 2.7.1.23
   DCTP + NAD+ → DCDP + H+ + NADP+  (cytosol)
   Genes: k141_34_283
   MetaNetX MNXR101886

7. NAD kinase  dTTP, EC 2.7.1.23
   DTTP + NAD+ → DTDP + H+ + NADP+  (cytosol)
   Genes: k141_34_283
   MetaNetX MNXR101887

8. Phosphoribosylformylglycinamidine synthase, EC 6.3.5.3
   ATP + N2-Formyl-N1-(5-phospho-D-ribosyl)glycinamide + L-Glutamine + H2O → ADP + 2-(Formamido)-N1-(5-phospho-D-ribosyl)acetamidine + L-Glutamate + 2 H+ + Phosphate  (cytosol)
   Genes: k141_38_13
   Rhea 17129, 17130; MetaNetX MNXR138721

9. Phosphoribosylaminoimidazole synthetase, EC 6.3.3.1
   ATP + 2-(Formamido)-N1-(5-phospho-D-ribosyl)acetamidine → ADP + 5-amino-1-(5-phospho-D-ribosyl)imidazole + H+ + Phosphate  (cytosol)
   Genes: k141_38_15
   Rhea 23032, 23033; MetaNetX MNXR138720

10. Uricase, EC 1.7.3.3
   2 H2O + O2 + Urate → Allantoin + CO2 + Hydrogen peroxide  (cytosol)
   Rhea 30651, 30652; MetaNetX MNXR105159

Subsystem: Nucleotides and nucleic acids